Organism: Stenotrophomonas maltophilia D457
Category: Metabolite Pathway / Metabolic
Propagated by homology from SMP0000905

## Description
The synthesis of amino sugars and nucleotide sugars starts with the phosphorylation of N-Acetylmuramic acid (MurNac) through its transport from the periplasmic space to the cytoplasm. Once in the cytoplasm, MurNac and water undergo a reversible reaction through a N-acetylmuramic acid 6-phosphate etherase, producing a D-lactic acid and N-Acetyl-D-Glucosamine 6-phosphate. This latter compound can also be introduced into the cytoplasm through a phosphorylating PTS permase in the inner membrane that allows for the transport of N-Acetyl-D-glucosamine from the periplasmic space. N-Acetyl-D-Glucosamine 6-phosphate can also be obtained from chitin dependent reactions. Chitin is hydrated through a bifunctional chitinase to produce chitobiose. This in turn gets hydrated by a beta-hexosaminidase to produce N-acetyl-D-glucosamine. The latter undergoes an atp dependent phosphorylation leading to the production of N-Acetyl-D-Glucosamine 6-phosphate. N-Acetyl-D-Glucosamine 6-phosphate is then be deacetylated in order to produce Glucosamine 6-phosphate through a N-acetylglucosamine-6-phosphate deacetylase. This compound can either be isomerized or deaminated into Beta-D-fructofuranose 6-phosphate through a glucosamine-fructose-6-phosphate aminotransferase and a glucosamine-6-phosphate deaminase respectively. Glucosamine 6-phosphate undergoes a reversible reaction to glucosamine 1 phosphate through a phosphoglucosamine mutase. This compound is then acetylated through a bifunctional protein glmU to produce a N-Acetyl glucosamine 1-phosphate. N-Acetyl glucosamine 1-phosphate enters the nucleotide sugar synthesis by reacting with UTP and hydrogen ion through a bifunctional protein glmU releasing pyrophosphate and a Uridine diphosphate-N-acetylglucosamine.This compound can either be isomerized into a UDP-N-acetyl-D-mannosamine or undergo a reaction with phosphoenolpyruvic acid through UDP-N-acetylglucosamine 1-carboxyvinyltransferase releasing a phosphate and a UDP-N-Acetyl-alpha-D-glucosamine-enolpyruvate. UDP-N-acetyl-D-mannosamine undergoes a NAD dependent dehydrogenation through a UDP-N-acetyl-D-mannosamine dehydrogenase, releasing NADH, a hydrogen ion and a UDP-N-Acetyl-alpha-D-mannosaminuronate, This compound is then used in the production of enterobacterial common antigens. UDP-N-Acetyl-alpha-D-glucosamine-enolpyruvate is reduced through a NADPH dependent UDP-N-acetylenolpyruvoylglucosamine reductase, releasing a NADP and a UDP-N-acetyl-alpha-D-muramate. The latter is also involved in the D-glutamine and D-glutamate metabolism.

Pathway: Amino Sugar and Nucleotide Sugar Metabolism I (SMP0453439)